Model Exported from COBRA Toolbox (felipeg210303/GEMcompare): Carbohydrates and related molecules
Organism: an organism or community that the file does not name
196 reactions and 154 genes.

1. alpha amylase
   Starch -> Dextrin  (extracellular space)
   Genes: BG10473

2. Arbutin 6 phosphate glucohydrolase, EC 3.2.1.86
   Arbutin 6 phosphate + H2O -> D Glucose 6 phosphate + Hydroquinone  (cytoplasm)
   Genes: BG11350 or BG11203

3. glucose 6 phosphate dehydrogenase
   D Glucose 6 phosphate + NADP+ + 1.59642e-06 PM_G6PDH -> 6 phospho D glucono 1 5 lactone + H + Nicotinamide adenine dinucleotide phosphate reduced  (cytoplasm)
   Genes: BG11739

4. 6 phosphogluconolactonase, EC 3.1.1.31
   6 phospho D glucono 1 5 lactone + H2O -> 6 Phospho D gluconate + H  (cytoplasm)

5. gluconokinase, EC 2.7.1.12
   ATP + D_Gluconate <-> 6 Phospho D gluconate + ADP + H  (cytoplasm)
   Genes: BG10649

6. phosphogluconate dehydrogenase
   6 Phospho D gluconate + NADP+ <-> CO2 + Nicotinamide adenine dinucleotide phosphate reduced + D Ribulose 5 phosphate  (cytoplasm)
   Genes: BG11738

7. ribulose 5 phosphate 3 epimerase, EC 5.1.3.1
   D Ribulose 5 phosphate <-> D Xylulose 5 phosphate  (cytoplasm)
   Genes: BG13393

8. L ribulose phosphate 4 epimerase, EC 5.1.3.4
   L Ribulose 5 phosphate <-> D Xylulose 5 phosphate  (cytoplasm)
   Genes: BG11906

9. transketolase, EC 2.2.1.1
   alpha D Ribose 5 phosphate + D Xylulose 5 phosphate <-> Glyceraldehyde 3 phosphate + Sedoheptulose 7 phosphate  (cytoplasm)
   Genes: BG11247

10. 1 deoxy D xylulose 5 phosphate synthase, EC 2.2.1.7
   Glyceraldehyde 3 phosphate + H + Pyruvate -> CO2 + 1 deoxy D xylulose 5 phosphate  (cytoplasm)
   Genes: BG11715

11. 1 deoxy D xylulose 5 phosphate reductoisomerase, EC 1.1.1.267
   1 deoxy D xylulose 5 phosphate + H + Nicotinamide adenine dinucleotide phosphate reduced -> 2 C methyl D erythritol 4 phosphate + NADP+  (cytoplasm)
   Genes: BG13409

12. fructose bisphosphate aldolase, EC 4.1.2.13
   D Fructose 1 6 bisphosphate <-> Dihydroxyacetone_phosphate + Glyceraldehyde 3 phosphate  (cytoplasm)
   Genes: BG11125 or BG10412

13. D Fructose 1 phosphate D glyceraldehyde 3 phosphate lyase, EC 4.1.2.13
   D Fructose 1 phosphate <-> Dihydroxyacetone_phosphate + D_Glyceraldehyde  (cytoplasm)
   Genes: BG10412 or BG11125

14. glycerol 3 phosphate dehydrogenase NAD, EC 1.1.1.8, 1.1.1.94
   sn Glycerol 3 phosphate + NAD+ <-> Dihydroxyacetone_phosphate + H + Nicotinamide adenine dinucleotide reduced  (cytoplasm)
   Genes: BG11366

15. methylglyoxal synthase, EC 4.2.3.3
   Dihydroxyacetone_phosphate -> Methylglyoxal + Phosphate  (cytoplasm)
   Genes: BG11211

16. Rhamnulose 1 phosphate aldolase, EC 4.1.2.19
   L Rhamnulose 1 phosphate <-> Dihydroxyacetone_phosphate + L_Lactaldehyde  (cytoplasm)

17. Tagatose bisphosphate aldolase, EC 4.1.2.40
   D Tagatose 1 6 biphosphate <-> Dihydroxyacetone_phosphate + Glyceraldehyde 3 phosphate  (cytoplasm)

18. triose phosphate isomerase, EC 5.3.1.1
   Dihydroxyacetone_phosphate [cytoplasm] + 1.85185e-06 PM_TPI [compartment f] <-> Glyceraldehyde 3 phosphate [cytoplasm]
   Genes: BG10897

19. glyceraldehyde 3 phosphate dehydrogenase phosphorylating
   Glyceraldehyde 3 phosphate + NAD+ + Phosphate + 3.96825e-06 PM_GAPD_NAD -> 3 Phospho D glyceroyl phosphate + H + Nicotinamide adenine dinucleotide reduced  (cytoplasm)
   Genes: BG10827

20. glyceraldehyde 3 phosphate dehydrogenase phosphorylating
   3 Phospho D glyceroyl phosphate + H + Nicotinamide adenine dinucleotide phosphate reduced -> Glyceraldehyde 3 phosphate + NADP+ + Phosphate  (cytoplasm)
   Genes: BG12592

21. transaldolase
   Glyceraldehyde 3 phosphate + Sedoheptulose 7 phosphate <-> D Erythrose 4 phosphate + D Fructose 6 phosphate  (cytoplasm)
   Genes: BG10413

22. transketolase, EC 2.2.1.1
   D Erythrose 4 phosphate + D Xylulose 5 phosphate <-> D Fructose 6 phosphate + Glyceraldehyde 3 phosphate  (cytoplasm)
   Genes: BG11247

23. mannitol 1 phosphate 5 dehydrogenase, EC 1.1.1.17
   D Mannitol 1 phosphate + NAD+ <-> D Fructose 6 phosphate + H + Nicotinamide adenine dinucleotide reduced  (cytoplasm)
   Genes: BG11216

24. mannose 6 phosphate isomerase, EC 5.3.1.8
   D Mannose 6 phosphate <-> D Fructose 6 phosphate  (cytoplasm)
   Genes: BG13177 or BG10454

25. phosphofructokinase, EC 2.7.1.11
   ATP + D Fructose 6 phosphate -> ADP + D Fructose 1 6 bisphosphate + H  (cytoplasm)
   Genes: BG12644

26. fructose bisphosphatase, EC 3.1.3.11
   D Fructose 1 6 bisphosphate + H2O -> D Fructose 6 phosphate + Phosphate  (cytoplasm)
   Genes: BG11478

27. glucose 6 phosphate isomerase, EC 5.3.1.9
   D Glucose 6 phosphate [cytoplasm] + 2.20459e-06 PM_PGI [compartment f] <-> D Fructose 6 phosphate [cytoplasm]
   Genes: BG12366

28. phosphoglycerate kinase, EC 2.7.2.3
   3 Phospho D glyceroyl phosphate [cytoplasm] + ADP [cytoplasm] + 8.44309e-07 PM_PGK [compartment f] <-> 3 Phospho D glycerate [cytoplasm] + ATP [cytoplasm]
   Genes: BG11062

29. phosphoglycerate mutase, EC 5.4.2.1, 5.4.2.11, 5.4.2.12
   3 Phospho D glycerate [cytoplasm] + 3.62682e-07 PM_PGM [compartment f] <-> D Glycerate 2 phosphate [cytoplasm]
   Genes: BG10898

30. enolase, EC 4.2.1.11
   D Glycerate 2 phosphate [cytoplasm] + 2.12981e-06 PM_ENO [compartment f] <-> H2O [cytoplasm] + Phosphoenolpyruvate [cytoplasm]
   Genes: BG10899

31. N Acetylneuraminate pyruvate lyase
   N Acetyl D mannosamine + H2O + Phosphoenolpyruvate <-> N_Acetylneuraminate + Phosphate  (cytoplasm)

32. pyruvate kinase, EC 2.7.1.40
   ADP + H + Phosphoenolpyruvate -> ATP + Pyruvate  (cytoplasm)
   Genes: BG12661

33. methylisocitrate lyase
   Methylisocitrate [cytoplasm] + 1.46199e-05 PM_MICITL [compartment f] <-> Pyruvate [cytoplasm] + Succinate [cytoplasm]
   Genes: BG11720

34. pyruvate carboxylase, EC 6.4.1.1
   ATP + Bicarbonate + Pyruvate -> ADP + H + Oxaloacetate + Phosphate  (cytoplasm)
   Genes: BG12660

35. citrate synthase, EC 2.3.3.1, 2.3.3.16, 2.3.3.3
   Acetyl_CoA + H2O + Oxaloacetate + 5.66893e-06 PM_CS -> Citrate + Coenzyme_A + H  (cytoplasm)
   Genes: BG10854 or BG10855

36. aconitase, EC 4.2.1.3
   Citrate <-> Isocitrate  (cytoplasm)
   Genes: BG10478

37. isocitrate dehydrogenase NADP
   Isocitrate [cytoplasm] + NADP+ [cytoplasm] + 3.38753e-06 PM_ICDHy [compartment f] <-> 2_Oxoglutarate [cytoplasm] + CO2 [cytoplasm] + Nicotinamide adenine dinucleotide phosphate reduced [cytoplasm]
   Genes: BG10856

38. 2 oxoglutarate dehydrogenase
   2_Oxoglutarate + Coenzyme_A + NAD+ -> CO2 + Nicotinamide adenine dinucleotide reduced + Succinyl_CoA  (cytoplasm)
   Genes: BG10272 and BG10273 and BG10210

39. 3 oxoacid CoA transferase Succinyl CoA acetoacetate
   Acetoacetate + Succinyl_CoA <-> Acetoacetyl_CoA + Succinate  (cytoplasm)
   Genes: BG11153 and BG11154

40. Hydroxymethylglutaryl CoA synthase
   Acetoacetyl_CoA + Acetyl_CoA + H2O -> Coenzyme_A + H + Hydroxymethylglutaryl_CoA  (cytoplasm)
   Genes: BG10926

41. acetyl CoA synthetase, EC 6.2.1.1
   Acetate + ATP + Coenzyme_A -> Acetyl_CoA + AMP + Diphosphate  (cytoplasm)
   Genes: BG10370

42. maltose O acetyltransferase
   Acetyl_CoA + Maltose -> Acetyl_maltose + Coenzyme_A  (cytoplasm)
   Genes: BG10043

43. acetyl CoA synthase propionate, EC 6.2.1.17
   ATP + Coenzyme_A + Propionate -> AMP + Propanoyl_CoA + Diphosphate  (cytoplasm)
   Genes: BG10370

44. 2 methylcitrate synthase, EC 2.3.3.5
   H2O + Oxaloacetate + Propanoyl_CoA -> 2 Hydroxybutane 1 2 3 tricarboxylate + Coenzyme_A + H  (cytoplasm)
   Genes: BG11322

45. Methyl cis aconitase
   2 Hydroxybutane 1 2 3 tricarboxylate <-> Methylisocitrate  (cytoplasm)
   Genes: BG11323

46. Acetoin dehydrogenase
   R Acetoin + Coenzyme_A + NAD+ -> Acetaldehyde + Acetyl_CoA + H + Nicotinamide adenine dinucleotide reduced  (cytoplasm)
   Genes: (BG10369 and BG10368 and BG10367) or (BG12558 and BG12559 and BG12560 and BG12561)

47. alcohol dehydrogenase ethanol NADP, EC 1.1.1.1, 1.1.1.184, 1.1.1.2
   Ethanol + NADP+ <-> Acetaldehyde + H + Nicotinamide adenine dinucleotide phosphate reduced  (cytoplasm)
   Genes: BG11902 or BG12562

48. aldehyde dehydrogenase acetaldehyde NAD, EC 1.2.1.3, 1.2.1.5
   Acetaldehyde + H2O + NAD+ -> Acetate + 2 H + Nicotinamide adenine dinucleotide reduced  (cytoplasm)
   Genes: BG11355 or BG11903 or BG12582

49. acetate kinase, EC 2.7.2.1, 2.7.2.15
   Acetate + ATP <-> Acetyl_phosphate + ADP  (cytoplasm)
   Genes: BG10813

50. phosphotransacetylase, EC 2.3.1.8
   Acetyl_CoA [cytoplasm] + Phosphate [cytoplasm] + 4.26301e-07 PM_PTAr [compartment f] <-> Acetyl_phosphate [cytoplasm] + Coenzyme_A [cytoplasm]
   Genes: BG10634

51. phosphate butyryltransferase, EC 2.3.1.19
   Butanoyl_CoA + Phosphate <-> Butanoyl_phosphate + Coenzyme_A  (cytoplasm)
   Genes: BG11722 or BG10634

52. butyrate kinase, EC 2.7.2.7
   ATP + Butyrate <-> ADP + Butanoyl_phosphate  (cytoplasm)
   Genes: BG11724

53. pyruvate dehydrogenase, EC 1.2.1, 1.2.1.51, 1.2.4.1
   Coenzyme_A + NAD+ + Pyruvate -> Acetyl_CoA + CO2 + Nicotinamide adenine dinucleotide reduced  (cytoplasm)
   Genes: BG10207 and BG10208 and BG10209 and BG10210

54. Phosphate acetyltransferase
   Phosphate + Propanoyl_CoA <-> Coenzyme_A + Propanoyl_phosphate  (cytoplasm)
   Genes: BG10634

55. succinyl CoA synthetase ADP forming, EC 6.2.1.5
   ATP + Coenzyme_A + Succinate <-> ADP + Phosphate + Succinyl_CoA  (cytoplasm)
   Genes: BG12680 and BG12681

56. Propionate kinase
   ADP + Propanoyl_phosphate <-> ATP + Propionate  (cytoplasm)
   Genes: BG10813

57. Propionyl CoA carboxylase, EC 6.4.1.3
   ATP + Bicarbonate + Propanoyl_CoA -> ADP + H + S Methylmalonyl CoA + Phosphate  (cytoplasm)
   Genes: BG11733 or BG13456

58. succinate dehydrogenase, EC 1.3.5.1
   FAD + Succinate <-> FADH2 + Fumarate  (cytoplasm)
   Genes: BG10351 and BG10352 and BG10353

59. fumarase, EC 4.2.1.2
   Fumarate [cytoplasm] + H2O [cytoplasm] + 1.62605e-06 PM_FUM [compartment f] <-> L_Malate [cytoplasm]
   Genes: BG10384

60. malate dehydrogenase, EC 1.1.1.299, 1.1.1.37
   L_Malate [cytoplasm] + NAD+ [cytoplasm] + 1.56848e-06 PM_MDH [compartment f] <-> H [cytoplasm] + Nicotinamide adenine dinucleotide reduced [cytoplasm] + Oxaloacetate [cytoplasm]
   Genes: BG11386

61. phosphoenolpyruvate carboxykinase, EC 4.1.1.49
   ATP + Oxaloacetate -> ADP + CO2 + Phosphoenolpyruvate  (cytoplasm)
   Genes: BG11841

62. malic enzyme NADP, EC 1.1.1.40
   L_Malate + NADP+ -> CO2 + Nicotinamide adenine dinucleotide phosphate reduced + Pyruvate  (cytoplasm)
   Genes: BG13922

63. phosphoenolpyruvate synthase, EC 2.7.9.2
   ATP + H2O + Pyruvate -> AMP + 2 H + Phosphoenolpyruvate + Phosphate  (cytoplasm)
   Genes: BG12657

64. lactaldehyde dehydrogenase, EC 1.2.1.22
   H2O + L_Lactaldehyde + NAD+ -> 2 H + L_Lactate + Nicotinamide adenine dinucleotide reduced  (cytoplasm)
   Genes: BG11355 or BG11903 or BG12582

65. alcohol dehydrogenase D glyceraldehyde to glycerol NADP
   D_Glyceraldehyde + H + Nicotinamide adenine dinucleotide phosphate reduced <-> Glycerol + NADP+  (cytoplasm)
   Genes: BG13020 or BG11363

66. alcohol dehydrogenase L glyceraldehyde to glycerol NADP, EC 1.1.1.372
   L_Glyceraldehyde + H + Nicotinamide adenine dinucleotide phosphate reduced <-> Glycerol + NADP+  (cytoplasm)
   Genes: BG13020 or BG11363

67. glycerol kinase, EC 2.7.1.30
   ATP + Glycerol -> ADP + sn Glycerol 3 phosphate + H  (cytoplasm)
   Genes: BG10187

68. glycerol 3 phosphate dehydrogenase menaquinone 7
   sn Glycerol 3 phosphate + Menaquinone_7 -> Dihydroxyacetone_phosphate + Menaquinol_7  (cytoplasm)
   Genes: BG10188

69. aldehyde dehydrogenase D glyceraldehyde NAD
   D_Glyceraldehyde + H2O + NAD+ -> R Glycerate + 2 H + Nicotinamide adenine dinucleotide reduced  (cytoplasm)
   Genes: BG11903 or BG12582 or BG11355

70. glycerate kinase, EC 2.7.1.31
   ATP + R Glycerate -> 3 Phospho D glycerate + ADP + H  (cytoplasm)
   Genes: BG11103

71. 2 hydroxy 3 oxopropionate reductase NAD, EC 1.1.1, 1.1.1.60
   R Glycerate + NAD+ <-> 2 Hydroxy 3 oxopropanoate + H + Nicotinamide adenine dinucleotide reduced  (cytoplasm)
   Genes: BG13328

72. ribose 5 phosphate isomerase, EC 5.3.1.6
   alpha D Ribose 5 phosphate <-> D Ribulose 5 phosphate  (cytoplasm)
   Genes: BG10942

73. Glucose 6 phosphate isomerase, EC 5.1.3.15, 5.3.1.9
   D Glucose 6 phosphate <-> beta D glucose 6 phosphate  (cytoplasm)
   Genes: BG12366

74. b phosphoglucomutase, EC 5.4.2.6
   beta D glucose 6 phosphate <-> beta D Glucose 1 phosphate  (cytoplasm)
   Genes: BG12422

75. phosphoglucomutase, EC 5.4.2.2, 5.4.2.5, 5.4.2.8
   D Glucose 1 phosphate <-> D Glucose 6 phosphate  (cytoplasm)
   Genes: BG12704

76. aminobutyraldehyde dehydrogenase, EC 1.2.1.-, 1.2.1.19, 1.2.1.3
   4_Aminobutanal + H2O + NAD+ -> 4_Aminobutanoate + 2 H + Nicotinamide adenine dinucleotide reduced  (cytoplasm)
   Genes: BG12582 or BG11903 or BG11355

77. acetolactate decarboxylase, EC 4.1.1.5
   S 2 Acetolactate + H -> R Acetoin + CO2  (cytoplasm)
   Genes: BG10472

78. R R butanediol dehydrogenase, EC 1.1.1.4
   R R 2 3 Butanediol + NAD+ <-> R Acetoin + H + Nicotinamide adenine dinucleotide reduced  (cytoplasm)
   Genes: BG12803

79. ADPribose diphosphatase, EC 3.6.1.13
   ADPribose + H2O -> AMP + 2 H + alpha D Ribose 5 phosphate  (cytoplasm)
   Genes: BG11762

80. ribokinase
   ATP + D_Ribose <-> ADP + H + alpha D Ribose 5 phosphate  (cytoplasm)
   Genes: BG10877

81. N acetylglucosamine 6 phosphate deacetylase, EC 3.5.1.25
   N Acetyl D glucosamine 6 phosphate + H2O -> Acetate + D Glucosamine 6 phosphate  (cytoplasm)
   Genes: BG12630

82. glucosamine 6 phosphate deaminase, EC 3.5.99.6
   D Glucosamine 6 phosphate + H2O -> D Fructose 6 phosphate + Ammonium  (cytoplasm)
   Genes: BG12746 or BG12631

83. phosphoglucosamine mutase, EC 5.4.2.10
   D Glucosamine 1 phosphate <-> D Glucosamine 6 phosphate  (cytoplasm)
   Genes: BG12704

84. aldehyde dehydrogenase decanal NAD
   decanal + H2O + NAD+ -> Decanoate + 2 H + Nicotinamide adenine dinucleotide reduced  (cytoplasm)
   Genes: BG11355 or BG12582 or BG11903

85. aldehyde dehydrogenase undecanal NAD, EC 1.2.1.19
   H2O + NAD+ + undecanal -> 2 H + Nicotinamide adenine dinucleotide reduced + undecanoate  (cytoplasm)
   Genes: BG11355 or BG11903 or BG12582

86. aldehyde dehydrogenase dodecanal NAD
   Dodecanal + H2O + NAD+ -> dodecanoate C120 + 2 H + Nicotinamide adenine dinucleotide reduced  (cytoplasm)
   Genes: BG11355 or BG12582 or BG11903

87. aldehyde dehydrogenase tridecanal NAD
   H2O + NAD+ + Tridecanal -> 2 H + Nicotinamide adenine dinucleotide reduced + Tridecanoate  (cytoplasm)
   Genes: BG11355 or BG11903 or BG12582

88. aldehyde dehydrogenase tetradecanal NAD
   H2O + NAD+ + tetradecanal -> 2 H + Nicotinamide adenine dinucleotide reduced + tetradecanoate C140  (cytoplasm)
   Genes: BG11355 or BG11903 or BG12582

89. aldehyde dehydrogenase pentadecanal NAD
   H2O + NAD+ + pentadecanal -> 2 H + Nicotinamide adenine dinucleotide reduced + pentadecanoate C150  (cytoplasm)
   Genes: BG11355 or BG11903 or BG12582

90. aldehyde dehydrogenase hexadecanal NAD, EC 1.2.1.3, 1.2.1.48, 1.2.1.5
   H2O + Hexadecanal + NAD+ -> 2 H + hexadecanoate n C160 + Nicotinamide adenine dinucleotide reduced  (cytoplasm)
   Genes: BG11355 or BG11903 or BG12582

91. aldehyde dehydrogenase heptadecanal NAD
   H2O + heptadecanal + NAD+ -> 2 H + heptadecanoate C170 + Nicotinamide adenine dinucleotide reduced  (cytoplasm)
   Genes: BG11355 or BG11903 or BG12582

92. aldehyde dehydrogenase octadecanal NAD
   H2O + NAD+ + octadecanal -> 2 H + Nicotinamide adenine dinucleotide reduced + octadecanoate n C180  (cytoplasm)
   Genes: BG11355 or BG11903 or BG12582

93. aldehyde dehydrogenase formaldehyde NAD
   Formaldehyde + H2O + NAD+ -> Formate + 2 H + Nicotinamide adenine dinucleotide reduced  (cytoplasm)
   Genes: BG11903 or BG11355 or BG12582

94. aldehyde dehydrogenase NAD, EC 1.2.1.3
   H2O + Imidazole 4 acetaldehyde + NAD+ -> 2 H + Imidazole 4 acetate + Nicotinamide adenine dinucleotide reduced  (cytoplasm)
   Genes: BG12582 or BG11355 or BG11903

95. aldehyde dehydrogenase propanal NAD
   H2O + NAD+ + Propanal -> 2 H + Nicotinamide adenine dinucleotide reduced + Propionate  (cytoplasm)
   Genes: BG11355 or BG11903 or BG12582

96. aldehyde dehydrogenase aminoacetaldehyde NAD
   Aminoacetaldehyde + H2O + NAD+ -> Glycine + H + Nicotinamide adenine dinucleotide reduced  (cytoplasm)
   Genes: BG11903 or BG11355 or BG12582

97. aldehyde dehydrogenase D Glucuronolactone NADH, EC 1.2.1.3
   D_Glucurone + 2 H2O + NAD+ -> D_Glucarate + 3 H + Nicotinamide adenine dinucleotide reduced  (cytoplasm)
   Genes: BG11355 or BG12582 or BG11903

98. glucarate dehydratase, EC 4.2.1.40
   D_Glucarate -> 5 Dehydro 4 deoxy D glucarate + H2O  (cytoplasm)
   Genes: BG11161

99. 5 dehydro 4 deoxyglucarate dehydratase
   5 Dehydro 4 deoxy D glucarate + H -> 2 5 Dioxopentanoate + CO2 + H2O  (cytoplasm)
   Genes: BG11158

100. 5 dehydro 4 deoxyglucarate aldolase, EC 4.1.2.20
   5 Dehydro 4 deoxy D glucarate -> 2 Hydroxy 3 oxopropanoate + Pyruvate  (cytoplasm)

101. aldehyde dehydrogenase butanal NAD
   Butanal + H2O + NAD+ -> Butyrate + 2 H + Nicotinamide adenine dinucleotide reduced  (cytoplasm)
   Genes: BG11355 or BG11903 or BG12582

102. aldehyde dehydrogenase methylmalonate semialdehyde NAD
   H2O + S Methylmalonate semialdehyde + NAD+ -> 2 H + Methylmalonate + Nicotinamide adenine dinucleotide reduced  (cytoplasm)
   Genes: BG11355 or BG11903 or BG12582

103. aldehyde dehydrogenase pentanal NAD, EC 1.2.1.19, 1.2.1.24, 1.2.1.3
   H2O + NAD+ + pentanal -> 2 H + Nicotinamide adenine dinucleotide reduced + Pentanoate  (cytoplasm)
   Genes: BG11355 or BG11903 or BG12582

104. aldehyde dehydrogenase hexanal NAD, EC 1.2.1.3, 1.2.1.36, 1.2.1.48
   H2O + hexanal + NAD+ -> 2 H + Hexanoate + Nicotinamide adenine dinucleotide reduced  (cytoplasm)
   Genes: BG11355 or BG11903 or BG12582

105. aldehyde dehydrogenase heptanal NAD
   H2O + heptanal + NAD+ -> 2 H + heptanoate + Nicotinamide adenine dinucleotide reduced  (cytoplasm)
   Genes: BG11355 or BG11903 or BG12582

106. aldehyde dehydrogenase octanal NAD, EC 1.2.1.3
   H2O + NAD+ + octanal -> 2 H + Nicotinamide adenine dinucleotide reduced + octanoate  (cytoplasm)
   Genes: BG11355 or BG12582 or BG11903

107. aldehyde dehydrogenase nonanal NAD
   H2O + NAD+ + nonanal -> 2 H + Nicotinamide adenine dinucleotide reduced + Nonanoate  (cytoplasm)
   Genes: BG11355 or BG11903 or BG12582

108. altronate hydrolase, EC 4.2.1.7
   D_Altronate -> 2 Dehydro 3 deoxy D gluconate + H2O  (cytoplasm)
   Genes: BG13213

109. 2 dehydro 3 deoxygluconokinase, EC 2.7.1.178, 2.7.1.45
   2 Dehydro 3 deoxy D gluconate + ATP -> 2 Dehydro 3 deoxy D gluconate 6 phosphate + ADP + H  (cytoplasm)
   Genes: BG11397

110. 2 dehydro 3 deoxy phosphogluconate aldolase, EC 4.1.2.14, 4.1.2.55
   2 Dehydro 3 deoxy D gluconate 6 phosphate -> Glyceraldehyde 3 phosphate + Pyruvate  (cytoplasm)
   Genes: BG11396

111. arabinose isomerase
   D_Arabinose <-> D_Ribulose  (cytoplasm)

112. D ribulokinase
   ATP + D_Ribulose -> ADP + H + D Ribulose 5 phosphate  (cytoplasm)
   Genes: BG11905

113. arabinose reductase, EC 1.1.1.2, 1.1.1.21
   L_Arabinose + H + Nicotinamide adenine dinucleotide phosphate reduced <-> L_Arabinitol + NADP+  (cytoplasm)
   Genes: BG13826 or BG14096

114. L arabinose isomerase, EC 5.3.1.4, 5.3.1.5
   L_Arabinose <-> L_Ribulose  (cytoplasm)
   Genes: BG11904

115. L ribulokinase L ribulose
   ATP + L_Ribulose -> ADP + H + L Ribulose 5 phosphate  (cytoplasm)
   Genes: BG11905

116. beta glucosidase cellobiose
   cellobiose + H2O -> 2 D_Glucose  (extracellular space)
   Genes: BG10935

117. beta glucosidase methyl alpha D glucoside
   H2O + alpha Methyl D glucoside -> D_Glucose + Methanol  (extracellular space)
   Genes: BG10935

118. beta glucosidase
   H2O + beta_Methylglucoside -> D_Glucose + Methanol  (extracellular space)
   Genes: BG10935

119. 4 cytidine 5 diphospho 2 C methyl D erythritol kinase, EC 2.7.1.148
   4 cytidine 5 diphospho 2 C methyl D erythritol + ATP -> 2 phospho 4 cytidine 5 diphospho 2 C methyl D erythritol + ADP + H  (cytoplasm)
   Genes: BG10109

120. 5 Dehydro 4 deoxy D glucuronate ketol isomerase
   5 Dehydro 4 deoxy D glucuronate <-> 4S 4 6 Dihydroxy 2 5 dioxohexanoate  (cytoplasm)
   Genes: BG11401

121. 2 dehydro 3 deoxy D gluconate 5 dehydrogenase
   4S 4 6 Dihydroxy 2 5 dioxohexanoate + H + Nicotinamide adenine dinucleotide reduced -> 2 Dehydro 3 deoxy D gluconate + NAD+  (cytoplasm)
   Genes: BG11400

122. Deoxyribokinase
   ATP + Deoxyribose <-> 2 Deoxy D ribose 5 phosphate + ADP + H  (cytoplasm)
   Genes: BG10877

123. ethanolamine ammonia lyase, EC 4.3.1.7
   Ethanolamine -> Acetaldehyde + Ammonium  (cytoplasm)

124. fructose 1 phosphate kinase
   ATP + D Fructose 1 phosphate -> ADP + D Fructose 1 6 bisphosphate + H  (cytoplasm)
   Genes: BG12588

125. beta fructofuranosidase, EC 3.2.1.26
   H2O + Sucrose 6 phosphate -> D_Fructose + D Glucose 6 phosphate  (cytoplasm)
   Genes: BG10596

126. fructokinase
   ATP + D_Fructose -> ADP + D Fructose 6 phosphate + H  (cytoplasm)
   Genes: BG12796 or BG12195

127. xylose isomerase, EC 5.3.1.5
   D_Glucose <-> D_Fructose  (cytoplasm)
   Genes: BG10806

128. formamidase, EC 3.5.1.49
   Formamide + H2O -> Formate + Ammonium  (cytoplasm)

129. galactarate dehydratase, EC 4.2.1.42
   D_Galactarate -> 5 Dehydro 4 deoxy D glucarate + H2O  (cytoplasm)
   Genes: BG11163

130. a galactosidase galactomannan, EC 3.2.1.22
   Galactomannan + H2O -> D_Galactose  (cytoplasm)
   Genes: BG12615

131. galactokinase
   ATP + D_Galactose -> ADP + alpha D Galactose 1 phosphate + H  (cytoplasm)
   Genes: BG10581

132. galactose 1 phosphate uridylyltransferase, EC 2.7.7.10, 2.7.7.64
   alpha D Galactose 1 phosphate + H + UTP <-> Diphosphate + UDPgalactose  (cytoplasm)
   Genes: BG10582

133. UDPglucose 4 epimerase, EC 5.1.3.2
   UDPglucose <-> UDPgalactose  (cytoplasm)
   Genes: BG11837

134. a galactosidase galactose oligosaccharides, EC 3.2.1.22
   Galactose_oligosaccharide + H2O -> D_Galactose  (cytoplasm)
   Genes: BG12615

135. a galactosidase stachyose, EC 3.2.1.22, 3.2.1.26
   H2O + Stachyose -> D_Galactose + Raffinose  (cytoplasm)
   Genes: BG12615

136. invertase cytoplasmic
   H2O + Raffinose -> D_Fructose + Melibiose  (cytoplasm)
   Genes: BG10596

137. a galactosidase melibiose, EC 3.2.1.22
   H2O + Melibiose -> D_Galactose + D_Glucose  (cytoplasm)
   Genes: BG12615

138. glucose 1 dehydrogenase NAD, EC 1.1.1.118, 1.1.1.121
   D_Glucose + NAD+ -> D Glucono 1 5 lactone + H + Nicotinamide adenine dinucleotide reduced  (cytoplasm)
   Genes: BG10545

139. hexokinase D glucoseATP, EC 2.7.1.1, 2.7.1.2
   ATP + D_Glucose -> ADP + D Glucose 6 phosphate + H  (cytoplasm)
   Genes: BG11685

140. 1 4 alpha glucan branching enzyme
   1 4 alpha D Glucan -> Glycogen C6H10O5  (cytoplasm)
   Genes: BG10907

141. glycogen phosphorylase
   Glycogen C6H10O5 + Phosphate -> D Glucose 1 phosphate  (cytoplasm)
   Genes: BG10911

142. glucose 1 phosphate phosphodismutase
   2 D Glucose 1 phosphate -> D Glucose 1 6 bisphosphate + D_Glucose  (cytoplasm)
   Genes: BG12422

143. glucose 1 phosphate adenylyltransferase
   ATP + D Glucose 1 phosphate + H <-> ADPglucose + Diphosphate  (cytoplasm)
   Genes: BG10908 or BG10909

144. glycogen synthase ADPGlc, EC 2.4.1.21
   ADPglucose -> ADP + Glycogen C6H10O5 + H  (cytoplasm)
   Genes: BG10910

145. Glycolaldehyde dehydrogenase, EC 1.2.1.21
   Glycolaldehyde + H2O + NAD+ -> Glycolate + 2 H + Nicotinamide adenine dinucleotide reduced  (cytoplasm)
   Genes: BG11903 or BG11355 or BG12582

146. glycolate oxidase
   Glycolate + O2 -> Glyoxylate + Hydrogen_peroxide  (cytoplasm)
   Genes: BG12320

147. aldehyde dehydrogenase glyoxylate NAD
   Glyoxylate + H2O + NAD+ -> 2 H + Nicotinamide adenine dinucleotide reduced + Oxalate  (cytoplasm)
   Genes: BG12582 or BG11903 or BG11355

148. oxalate decarboxylase, EC 4.1.1.2
   H + Oxalate + 4.7081e-06 PM_OXADC -> CO2 + Formate  (cytoplasm)
   Genes: BG14148 or BG13484

149. glyoxalate carboligase, EC 4.1.1.47
   2 Glyoxylate + H -> 2 Hydroxy 3 oxopropanoate + CO2  (cytoplasm)
   Genes: BG12063

150. Ureidoglycolate hydrolase
   H2O + 2 H + Ureidoglycolate <-> CO2 + Glyoxylate + 2 Ammonium  (cytoplasm)

151. Galactitol 1 phosphate dehydrogenase, EC 1.1.1.251, 1.1.1.
   Galactitol 1 phosphate + NAD+ <-> H + Nicotinamide adenine dinucleotide reduced + D Tagatose 6 phosphate  (cytoplasm)
   Genes: BG13207

152. Phosphofructokinase, EC 2.7.1.11, 2.7.1.144, 2.7.1.56
   ATP + D Tagatose 6 phosphate -> ADP + H + D Tagatose 1 6 biphosphate  (cytoplasm)
   Genes: BG12644

153. glucuronate isomerase D glucuronate, EC 5.3.1.12
   D_Glucuronate <-> D_Fructuronate  (cytoplasm)
   Genes: BG13204

154. Mannonate oxidoreductase, EC 1.1.1.57
   D_Mannonate + NAD+ <-> D_Fructuronate + H + Nicotinamide adenine dinucleotide reduced  (cytoplasm)

155. glucuronate isomerase D galacturonate, EC 5.3.1.12
   D_Galacturonate <-> D_Tagaturonate  (cytoplasm)
   Genes: BG13204

156. tagaturonate reductase
   D_Altronate + NAD+ <-> H + Nicotinamide adenine dinucleotide reduced + D_Tagaturonate  (cytoplasm)
   Genes: BG13212

157. isomaltulose synthase, EC 5.4.99.11
   Sucrose <-> Palatinose  (cytoplasm)

158. alpha N arabinofuranosidase
   alpha L Arabinan + 3 H2O -> 3 L_Arabinose  (extracellular space)
   Genes: BG11900 or BG11985

159. lactase, EC 3.2.1.108, 3.2.1.23
   H2O + Lactose -> D_Galactose + D_Glucose  (cytoplasm)
   Genes: BG12439

160. maltose 6 phosphate glucosidase, EC 3.2.1.122
   H2O + Maltose 6 phosphate -> D Glucose 6 phosphate + D_Glucose  (cytoplasm)
   Genes: BG11839

161. D malate dehydrogenase NAD
   D_Malate + NAD+ -> CO2 + Nicotinamide adenine dinucleotide reduced + Pyruvate  (cytoplasm)
   Genes: BG11222

162. myo inositol 1 phosphatase, EC 3.1.3.25
   H2O + 1D myo Inositol 1 phosphate -> myo_Inositol + Phosphate  (cytoplasm)
   Genes: BG11818

163. inositol 2 dehydrogenase, EC 1.1.1.18
   myo_Inositol + NAD+ -> 2_Inosose + H + Nicotinamide adenine dinucleotide reduced  (cytoplasm)
   Genes: BG10669

164. inositol catabolic reactions lumped
   2_Inosose + ATP -> ADP + Dihydroxyacetone_phosphate + 2 H + Malonate_semialdehyde  (cytoplasm)
   Genes: BG11125 and BG11118 and BG11119 and BG11120 and BG11121

165. Maltodextrin glucosidase maltoheptaose, EC 3.2.1.20
   H2O + Maltoheptaose -> D_Glucose + Maltohexaose  (cytoplasm)
   Genes: BG12421

166. Maltodextrin glucosidase maltohexaose, EC 3.2.1.20
   H2O + Maltohexaose -> D_Glucose + Maltopentaose  (cytoplasm)
   Genes: BG12421

167. Maltodextrin glucosidase maltopentaose, EC 3.2.1.20, 3.2.1.74
   H2O + Maltopentaose -> D_Glucose + Maltotetraose  (cytoplasm)
   Genes: BG12421

168. Maltodextrin glucosidase maltotetraose
   H2O + Maltotetraose -> D_Glucose + Maltotriose  (cytoplasm)
   Genes: BG12421

169. Maltodextrin glucosidase maltotriose, EC 3.2.1.20
   H2O + Maltotriose -> D_Glucose + Maltose  (cytoplasm)
   Genes: BG12421

170. alpha glucosidase, EC 3.2.1.20
   H2O + Maltose -> 2 D_Glucose  (cytoplasm)
   Genes: BG12421

171. maltose phosphorylase, EC 2.4.1.8
   Maltose + Phosphate -> beta D Glucose 1 phosphate + D_Glucose  (cytoplasm)
   Genes: BG12420

172. Maltodextrin glucosidase dextrin
   Dextrin + 2 H2O -> 2 D_Glucose  (cytoplasm)
   Genes: BG12421

173. Maltodextrin glucosidase isomaltose, EC 3.2.1.10
   H2O + Isomaltose -> 2 D_Glucose  (cytoplasm)
   Genes: BG12421

174. D mannonate hydrolyase, EC 4.2.1.8
   D_Mannonate -> 2 Dehydro 3 deoxy D gluconate + H2O  (cytoplasm)
   Genes: BG13208

175. 6 phospho beta glucosidase
   6 Phospho beta D glucosyl 1 4 D glucose + H2O -> D Glucose 6 phosphate + D_Glucose  (cytoplasm)
   Genes: BG11350 or BG11203

176. phosphoglycolate phosphatase, EC 3.1.3.18
   2_Phosphoglycolate + H2O -> Glycolate + Phosphate  (cytoplasm)
   Genes: BG11601

177. 3 phytase
   H2O + myo Inositol hexakisphosphate -> 1D myo inositol 1 3 4 5 6 pentakisphosphate + Phosphate  (cytoplasm)
   Genes: BG11198

178. phosphomannomutase, EC 5.4.2.8
   D Mannose 1 phosphate <-> D Mannose 6 phosphate  (cytoplasm)
   Genes: BG10189

179. quercetin 2 3 dioxygenase, EC 1.13.11.24
   O2 + Quercetin -> 2_Protocatechoylphloroglucinolcarboxylate + Carbon_monoxide  (cytoplasm)
   Genes: BG11109

180. L rhamnose isomerase, EC 5.3.1.14
   L_Rhamnose <-> L_Rhamnulose  (cytoplasm)
   Genes: BG12387

181. rhamnulokinase, EC 2.7.1.5
   ATP + L_Rhamnulose -> ADP + H + L Rhamnulose 1 phosphate  (cytoplasm)
   Genes: BG12385

182. Salicin 6 phosphate glucohydrolase, EC 3.2.1.86
   H2O + Salicin 6 phosphate -> 2 Hydroxymethyl phenol + D Glucose 6 phosphate  (cytoplasm)
   Genes: BG11350 or BG11203

183. D sorbitol dehydrogenase
   NAD+ + D_Sorbitol -> D_Fructose + H + Nicotinamide adenine dinucleotide reduced  (cytoplasm)
   Genes: BG10177

184. D sorbitol dehydrogenase, EC 1.1.99.21
   FAD + D_Sorbitol <-> FADH2 + L_Sorbose  (cytoplasm)

185. succinate dehydrogenase
   FADH2 [cytoplasm] + 2 H [extracellular space] + Menaquinone_7 [cytoplasm] -> FAD [cytoplasm] + 2 H [cytoplasm] + Menaquinol_7 [cytoplasm]
   Genes: BG10351 and BG10352 and BG10353

186. alpha glucoside glucohydrolase
   H2O + Sucrose -> D_Fructose + D_Glucose  (cytoplasm)
   Genes: BG12421

187. Tartrate decarboxylase, EC 4.1.1.73
   H + L_tartarate -> CO2 + R Glycerate  (cytoplasm)
   Genes: BG11222

188. tartrate dehydrogenase, EC 1.1.1.93
   NAD+ + L_tartarate <-> H + Nicotinamide adenine dinucleotide reduced + Oxaloglycolate  (cytoplasm)
   Genes: BG11222

189. tartrate dehydrogenase, EC 1.1.1.93
   NAD+ + meso Tartaric acid <-> H + Nicotinamide adenine dinucleotide reduced + Oxaloglycolate  (cytoplasm)
   Genes: BG11222

190. trehalose 6 phosphate hydrolase, EC 3.2.1.122, 3.2.1.93
   H2O + alpha alpha Trehalose 6 phosphate -> D Glucose 6 phosphate + D_Glucose  (cytoplasm)
   Genes: BG11010

191. UDP N acetylglucosamine 2 epimerase, EC 5.1.3.14
   UDP N acetyl D glucosamine <-> UDP N acetyl D mannosamine  (cytoplasm)
   Genes: BG10403

192. UDP N acetyl D glucosamine 2 epimerase Hydrolysis, EC 3.2.1.183, 5.1.3.14, 5.1.3.7
   H2O + UDP N acetyl D glucosamine <-> N Acetyl D mannosamine + H + UDP  (cytoplasm)
   Genes: BG10403

193. UDP N acetylglucosamine 4 epimerase, EC 5.1.3.2, 5.1.3.7
   UDP N acetyl D glucosamine -> UDP N acetyl D galactosamine  (cytoplasm)
   Genes: BG13829 or BG11837

194. xylan 1 4 beta xylosidase
   1 4 beta D Xylan + H2O -> D_Xylose  (cytoplasm)
   Genes: BG11985

195. xylose isomerase, EC 5.3.1.5
   D_Xylose <-> D_Xylulose  (cytoplasm)
   Genes: BG10806

196. xylulokinase, EC 2.7.1.17
   ATP + D_Xylulose -> ADP + H + D Xylulose 5 phosphate  (cytoplasm)
   Genes: BG10807